# Nitrotoluene degradation - Citrobacter sp. CFNIH10
KEGG pathway cir00633
Organism: Citrobacter sp. CFNIH10 (Prokaryotes > Bacteria > Enterobacteria > Citrobacter)
Genes are placed on KEGG's reference pathway by orthology. The organism may not use every step.
Class: Metabolism > Xenobiotics biodegradation and metabolism

## Reactions
- Trinitrotoluene => 4-Hydroxylamino-2,6-dinitrotoluene. Trinitrotoluene + 2 NADPH + 2 H+ <=> 4-Hydroxylamino-2,6-dinitrotoluene + 2 NADP+ + H2O (R08014, EC 1.-.-.-). Catalysed by nitroreductase: C2U53_18615; nitroreductase / dihydropteridine reductase: C2U53_16355; N-ethylmaleimide reductase: C2U53_09310, C2U53_21565.
- 2,4-Diamino-6-nitrotoluene <=> 2,4-Diamino-6-hydroxylaminotoluene (R08034, EC 1.12.99.6). Catalysed by hydrogenase large subunit: C2U53_05530; hydrogenase small subunit: C2U53_05545.
- Trinitrotoluene => 4-Hydroxylamino-2,6-dinitrotoluene. Trinitrotoluene + 2 NADH + 2 H+ <=> 4-Hydroxylamino-2,6-dinitrotoluene + 2 NAD+ + H2O (R08017, EC 1.-.-.-). Catalysed by nitroreductase: C2U53_18615; nitroreductase / dihydropteridine reductase: C2U53_16355; N-ethylmaleimide reductase: C2U53_09310, C2U53_21565.
- Trinitrotoluene => 2-Hydroxylamino-4,6-dinitrotoluene. Trinitrotoluene + 2 NADH + 2 H+ <=> 2-Hydroxylamino-4,6-dinitrotoluene + 2 NAD+ + H2O (R08042, EC 1.-.-.-). Catalysed by nitroreductase: C2U53_18615; nitroreductase / dihydropteridine reductase: C2U53_16355; N-ethylmaleimide reductase: C2U53_09310, C2U53_21565.
